Tyrosine metabolism in an organism or community that the file does not name
Subsystem of P3_G8 (Mvgnu/glyclact), a genome-scale metabolic model of an organism or community that the file does not name. It holds 6 reactions and 5 genes.
The model file names no subsystems; reactions are grouped by the subsystem or pathway that their identifiers have in BiGG, VMH, KEGG or MetaCyc, so a group may be only a fragment of its pathway.

reaction | equation | compartment | EC | gene rule | PMID
34HPPOR: 4 Hydroxyphenylpyruvateoxygen oxidoreductase | 3-(4-Hydroxyphenyl)pyruvate + O2 -> CO2 + Homogentisate | cytosol | 1.13.11.27 | MAJGOJGM_00113 | -
HGNTOR: Homogentisateoxygen 1 2 oxidoreductase  decyclizing | Homogentisate + O2 -> 4 Maleylacetoacetate + H+ | cytosol | 1.13.11.5 | - | -
MACACI: Maleylacetoacetate isomerase | 4 Maleylacetoacetate -> 4 Fumarylacetoacetate | cytosol | 5.2.1.2 | - | -
FUMAC: Fumarylacetoacetase | 4 Fumarylacetoacetate + H2O -> Acetoacetate + Fumarate + H+ | cytosol | 3.7.1.2 | MAJGOJGM_04424 | -
HHDDI: 2-hydroxyhepta-2,4-diene-1,7-dioate isomerase | 2-Hydroxyhepta-2-4-dienedioate <-> 2-Oxohept-3-ene-1,7-dioate | cytosol | - | MAJGOJGM_05064 or MAJGOJGM_06866 | -
OHEDH: 2-oxo-hept-3-ene-1,7-dioate hydratase | 2-Oxohept-3-ene-1,7-dioate + H2O -> 2,4-Dihydroxyhept-2-enedioate | cytosol | 4.2.1.- | MAJGOJGM_00610 | -